KBase model GCF_000832985.1: Inorganic Ion Transport and Metabolism
Organism: Priestia megaterium NBRC 15308 = ATCC 14581
13 reactions and 20 genes.
The model file names no subsystems; reactions are grouped by the subsystem or pathway that their identifiers have in BiGG, VMH, KEGG or MetaCyc, so a group may be only a fragment of its pathway.

1. nitrite transport in via proton symport, reversible
   H+ [extracellular space] + Nitrite [extracellular space] <-> H+ [cytosol] + Nitrite [cytosol]
   Genes: BG04_RS15380

2. Cadmium-translocating P-type ATPase, EC 3.6.3.3, 3.6.3.46, 3.A.3.-.-
   H2O [cytosol] + ATP [cytosol] + Cd2+ [cytosol] -> ADP [cytosol] + Phosphate [cytosol] + H+ [cytosol] + Cd2+ [extracellular space]
   Genes: BG04_RS00785 and BG04_RS13390 and BG04_RS20970

3. FMNH2-dependent monooxygenase (sulfoacetate)
   O2 + FMNH2 + Sulfoacetate -> H2O + Glyoxalate + FMN + H+ + Sulfite  (cytosol)
   Genes: BG04_RS08620 and BG04_RS15835 and BG04_RS26620

4. iron (II) transport via ABC system
   H2O [cytosol] + ATP [cytosol] + Fe2+ [extracellular space] -> ADP [cytosol] + Phosphate [cytosol] + H+ [cytosol] + Fe2+ [cytosol]
   Genes: BG04_RS02485 and BG04_RS15960 and BG04_RS02490

5. phosphate-transporting ATPase, EC 3.6.3.27, 3.A.1.7.-, 7.3.2.1
   H2O [cytosol] + ATP [cytosol] + Phosphate [extracellular space] <-> ADP [cytosol] + 2 Phosphate [cytosol] + H+ [cytosol]
   Genes: BG04_RS08165 and BG04_RS08170 and BG04_RS08175 and BG04_RS07640

6. zinc transport via ABC system, EC 3.A.1.15.-, 7.2.2.s
   H2O [cytosol] + ATP [cytosol] + Zn2+ [extracellular space] -> ADP [cytosol] + Phosphate [cytosol] + Zn2+ [cytosol] + H+ [cytosol]
   Genes: BG04_RS07735 and BG04_RS07730 and BG04_RS09420

7. FMN-dependent monooxygenase (taurine), EC 1.14.14.5
   O2 + Taurine + FMNH2 -> H2O + FMN + H+ + Sulfite + Aminoacetaldehyde  (cytosol)
   Genes: BG04_RS08620 and BG04_RS15835 and BG04_RS26620

8. sulfate-transporting ATPase, EC 3.6.3.25
   H2O [cytosol] + ATP [cytosol] + Sulfate [extracellular space] -> ADP [cytosol] + Phosphate [cytosol] + Sulfate [cytosol] + H+ [cytosol]
   Genes: BG04_RS21880 and BG04_RS21875 and BG04_RS21870

9. ATP phosphohydrolase (ferric-ion-transporting), EC 3.6.3.30, 7.2.2.e
   H2O [cytosol] + ATP [cytosol] + fe3 [extracellular space] -> ADP [cytosol] + Phosphate [cytosol] + H+ [cytosol] + fe3 [cytosol]

10. Mercury (Hg+2) ABC transporter
   H2O [cytosol] + ATP [cytosol] + Hg2+ [cytosol] -> ADP [cytosol] + Phosphate [cytosol] + H+ [cytosol] + Hg2+ [extracellular space]
   Genes: BG04_RS00785 and BG04_RS13390 and BG04_RS20970

11. FMNH2-dependent monooxygenase (ethanesulfonate)
   O2 + FMNH2 + ethanesulfonate -> H2O + FMN + H+ + Acetaldehyde + Sulfite  (cytosol)
   Genes: BG04_RS08620 and BG04_RS15835 and BG04_RS26620

12. thiosulfate transport via ABC system, EC 3.6.3.25, 7.3.2.d
   H2O [cytosol] + ATP [cytosol] + H2S2O3 [extracellular space] -> ADP [cytosol] + Phosphate [cytosol] + H+ [cytosol] + H2S2O3 [cytosol]
   Genes: BG04_RS21880

13. FMNH2-dependent monooxygenase, EC 1.14.14.5
   O2 + FMNH2 + Isethionate -> H2O + FMN + H+ + Sulfite + Glycolaldehyde  (cytosol)
   Genes: BG04_RS08620 and BG04_RS15835 and BG04_RS26620